De Novo Triacylglycerol Biosynthesis TG(22:4(7Z,10Z,13Z,16Z)/22:2(13Z,16Z)/20:4(8Z,11Z,14Z,17Z)) (SMP0025368, PW026243)

Organism: Homo sapiens
Category: Metabolite Pathway / Metabolic

Description:
A triglyceride (TG, triacylglycerol, TAG, or triacylglyceride) is an ester derived from glycerol and three fatty acids. Triglycerides are the main constituents of body fat in humans and other animals, as well as vegetable fat. They are also present in the blood to enable the bidirectional transference of adipose fat and blood glucose from the liver, and are a major component of human skin oils. (Wikipedia) De novo biosynthesis of triglycerides is also known as the phosphatidic acid pathway, and it is mainly associated with the liver and adipose tissue. All membrane-localized enzymes are coloured dark green in the image. First, dihydroxyacetone phosphate (or glycerone phosphate) from glycolysis is used by the cytosolic enzyme glycerol-3-phosphate dehydrogenase [NAD(+)] to synthesize sn-glycerol 3-phosphate. Second, the mitochondrial outer membrane enzyme glycerol-3-phosphate acyltransferase esterifies an acyl-group to the sn-1 position of sn-glycerol 3-phosphate to form 1-acyl-sn-glycerol 3-phosphate (lysophosphatidic acid or LPA). The next three steps are localized to the endoplasmic reticulum membrane. The enzyme 1-acyl-sn-glycerol-3-phosphate acyltransferase converts LPA into phosphatidic acid (1,2-diacyl-sn-glycerol 3-phosphate) by esterifying an acyl-group to the sn-2 position of the glycerol backbone. Next, magnesium-dependent phosphatidate phosphatase catalyzes the conversion of phosphatidic acid into diacylglycerol. Last, the enzyme diacylglycerol O-acyltransferase synthesizes triacylglycerol from diacylglycerol and a fatty acyl-CoA.

Steps:
1. NADH + Dihydroxyacetone phosphate + Hydrogen Ion => NAD + Glycerol 3-phosphate; catalysed by Glycerol-3-phosphate dehydrogenase [NAD(+)], cytoplasmic (GPD1)
2. Glycerol 3-phosphate + Adrenoyl-CoA => Coenzyme A + LPA(22:4(7Z,10Z,13Z,16Z)/0:0); catalysed by Glycerol-3-phosphate acyltransferase 1, mitochondrial (GPAM)
3. LPA(22:4(7Z,10Z,13Z,16Z)/0:0) + Docosadienoyl-CoA => Coenzyme A + PA(22:4(7Z,10Z,13Z,16Z)/22:2(13Z,16Z)); catalysed by 1-acyl-sn-glycerol-3-phosphate acyltransferase alpha (AGPAT1)
4. Water + PA(22:4(7Z,10Z,13Z,16Z)/22:2(13Z,16Z)) => DG(22:4(7Z,10Z,13Z,16Z)/22:2(13Z,16Z)/0:0) + Phosphate; catalysed by Phosphatidate phosphatase LPIN1 (LPIN1)
5. DG(22:4(7Z,10Z,13Z,16Z)/22:2(13Z,16Z)/0:0) + Eicosatetraenoyl-CoA => Coenzyme A + TG(22:4(7Z,10Z,13Z,16Z)/22:2(13Z,16Z)/20:4(8Z,11Z,14Z,17Z)); catalysed by Diacylglycerol O-acyltransferase 1 (DGAT1)

Linked pathways:
Glycolysis via Dihydroxyacetone phosphate

Proteins:
Glycerol-3-phosphate acyltransferase 1, mitochondrial (GPAM, Q9HCL2); Glycerol-3-phosphate dehydrogenase [NAD(+)], cytoplasmic (GPD1, P21695); 1-acyl-sn-glycerol-3-phosphate acyltransferase alpha (AGPAT1, Q99943); Diacylglycerol O-acyltransferase 1 (DGAT1, O75907); Phosphatidate phosphatase LPIN1 (LPIN1, Q14693)

Metabolites:
Adrenoyl-CoA; Coenzyme A; DG(22:4(7Z,10Z,13Z,16Z)/22:2(13Z,16Z)/0:0); Dihydroxyacetone phosphate; Docosadienoyl-CoA; Eicosatetraenoyl-CoA; Glycerol 3-phosphate; Hydrogen Ion; LPA(22:4(7Z,10Z,13Z,16Z)/0:0); NAD; NADH; PA(22:4(7Z,10Z,13Z,16Z)/22:2(13Z,16Z)); Phosphate; TG(22:4(7Z,10Z,13Z,16Z)/22:2(13Z,16Z)/20:4(8Z,11Z,14Z,17Z)); Water

References:
PMID 18238778, PMID 21873652, PMID 16214399, PMID 8944226, PMID 24549054, PMID 7772607, PMID 14702039, PMID 17974005